FNEB7-bin-2_model_KBase_model (celawson87/reverseEcology): Reactions with no subsystem (part 2 of 2)
Organism: an organism or community that the file does not name
234 reactions and 179 genes.

117. NCAIR synthetase and NCAIR mutase (rxn05229_c0)
   ATP + H2CO3 + AIR => ADP + Phosphate + H+ + 5'-Phosphoribosyl-4-carboxy-5-aminoimidazole  (cytosol_0)
   Genes: (FNEB7-bin-2.genome.CDS.1423) and (FNEB7-bin-2.genome.CDS.1425 or FNEB7-bin-2.genome.CDS.1424)

118. 14-methyl-trans-pentadec-2-enoyl-ACP:NAD+ oxidoreductase (A-specific) (rxn05450_c0), EC 1.3.1.0
   NADH + H+ + 14-methyl-trans-pentadec-2-enoyl-ACP => NAD + 14-methyl-pentadecanoyl-ACP  (cytosol_0)
   Genes: FNEB7-bin-2.genome.CDS.2033

119. N-Methyl-2-oxoglutaramate methylamidohydrolase (rxn01161_c0), EC 3.5.1.36
   H2O + N-Methyl-2-oxoglutaramate <=> 2-Oxoglutarate + Methanamine  (cytosol_0)
   Genes: FNEB7-bin-2.genome.CDS.2268

120. 13-methyl-trans-tetra-dec-2-enoyl-ACP:NAD+ oxidoreductase (A-specific) (rxn05443_c0), EC 1.3.1.0
   NADH + H+ + 13-methyl-trans-tetra-dec-2-enoyl-ACP => NAD + 13-methyl-tetra-decanoyl-ACP  (cytosol_0)
   Genes: FNEB7-bin-2.genome.CDS.2033

121. 13-methyl-tetra-decanoyl-ACP:malonyl-[acyl-carrier-protein] C-acyltransferase (decarboxylating) (rxn05404_c0), EC 2.3.1.0
   Malonyl-acyl-carrierprotein- + 13-methyl-tetra-decanoyl-ACP => CO2 + ACP + 15-methyl-3-oxo-hexa-decanoyl-ACP  (cytosol_0)
   Genes: FNEB7-bin-2.genome.CDS.1491

122. 15-methyl-3-oxo-hexa-decanoyl-ACP:NADP+ oxidoreductase (rxn05405_c0), EC 1.1.1.0
   NADPH + H+ + 15-methyl-3-oxo-hexa-decanoyl-ACP <=> NADP + 15-methyl-3-hydroxy-hexa-decanoyl-ACP  (cytosol_0)
   Genes: FNEB7-bin-2.genome.CDS.2269 or FNEB7-bin-2.genome.CDS.1313 or FNEB7-bin-2.genome.CDS.2174 or FNEB7-bin-2.genome.CDS.108 or FNEB7-bin-2.genome.CDS.2034 or FNEB7-bin-2.genome.CDS.2277

123. Undecaprenyl-diphospho-N-acetylmuramoyl-(N-acetylglucosamine)- (rxn03406_c0), EC 6.3.1.2
   ATP + NH3 + Undecaprenyl-diphospho-N-acetylmuramoyl-(N-acetylglucosamine)-L-alanyl-D-glutamyl-L-lysyl-D-alanyl-D-alanine => ADP + Phosphate + H+ + Undecaprenyl-diphospho-N-acetylmuramoyl-(N-acetylglucosamine)-L-alanyl-D-glutaminyl-L-lysyl-D-alanyl-D-alanine  (cytosol_0)
   Genes: FNEB7-bin-2.genome.CDS.2433

124. 10-methyl-trans-undec-2-enoyl-ACP:NAD+ oxidoreductase (A-specific) (rxn05448_c0), EC 1.3.1.0
   NADH + H+ + 10-methyl-trans-undec-2-enoyl-ACP => NAD + 10-methyl-undecanoyl-ACP  (cytosol_0)
   Genes: FNEB7-bin-2.genome.CDS.2033

125. 10-methyl-undecanoyl-ACP:malonyl-[acyl-carrier-protein] C-acyltransferase (decarboxylating) (rxn05425_c0), EC 2.3.1.0
   Malonyl-acyl-carrierprotein- + 10-methyl-undecanoyl-ACP => CO2 + ACP + 12-methyl-3-oxo-tridecanoyl-ACP  (cytosol_0)
   Genes: FNEB7-bin-2.genome.CDS.1491

126. 12-methyl-3-oxo-tridecanoyl-ACP:NADP+ oxidoreductase (rxn05426_c0), EC 1.1.1.0
   NADPH + H+ + 12-methyl-3-oxo-tridecanoyl-ACP <=> NADP + 12-methyl-3-hydroxy-tridecanoyl-ACP  (cytosol_0)
   Genes: FNEB7-bin-2.genome.CDS.2174 or FNEB7-bin-2.genome.CDS.2269 or FNEB7-bin-2.genome.CDS.1313 or FNEB7-bin-2.genome.CDS.108 or FNEB7-bin-2.genome.CDS.2034 or FNEB7-bin-2.genome.CDS.2277

127. 6-methyl-trans-hept-2-enoyl-ACP:NAD+ oxidoreductase (A-specific) (rxn05446_c0), EC 1.3.1.0
   NADH + H+ + 6-methyl-trans-hept-2-enoyl-ACP => NAD + 6-methyl-heptanoyl-ACP  (cytosol_0)
   Genes: FNEB7-bin-2.genome.CDS.2033

128. 6-methyl-heptanoyl-ACP:malonyl-[acyl-carrier-protein] C-acyltransferase (decarboxylating) (rxn05417_c0), EC 2.3.1.0
   Malonyl-acyl-carrierprotein- + 6-methyl-heptanoyl-ACP => CO2 + ACP + 8-methyl-3-oxo-nonanoyl-ACP  (cytosol_0)
   Genes: FNEB7-bin-2.genome.CDS.1491

129. 8-methyl-3-oxo-nonanoyl-ACP:NADP+ oxidoreductase (rxn05418_c0), EC 1.1.1.0
   NADPH + H+ + 8-methyl-3-oxo-nonanoyl-ACP <=> NADP + 8-methyl-3-hydroxy-nonanoyl-ACP  (cytosol_0)
   Genes: FNEB7-bin-2.genome.CDS.1313 or FNEB7-bin-2.genome.CDS.2269 or FNEB7-bin-2.genome.CDS.2174 or FNEB7-bin-2.genome.CDS.2034 or FNEB7-bin-2.genome.CDS.2277 or FNEB7-bin-2.genome.CDS.108

130. guanylate kinase (GMP:dATP) (rxn09562_c0)
   H+ + dATP + GMP <=> GDP + dADP  (cytosol_0)
   Genes: FNEB7-bin-2.genome.CDS.1851

131. rxn03282 (rxn03282_c0), EC 1.1.1.1
   NAD + 5beta-Cholestane-3alpha,7alpha,26-triol <=> NADH + H+ + 3alpha,7alpha-Dihydroxy-5beta-cholestan-26-al  (cytosol_0)
   Genes: FNEB7-bin-2.genome.CDS.107 or FNEB7-bin-2.genome.CDS.1867

132. RNA transcription (rxn13784_c0)
   => RNA transcription  (cytosol_0)
   Genes: (FNEB7-bin-2.genome.CDS.1476 or FNEB7-bin-2.genome.CDS.1991) and (FNEB7-bin-2.genome.CDS.2482) and (FNEB7-bin-2.genome.CDS.2298) and (FNEB7-bin-2.genome.CDS.839) and (FNEB7-bin-2.genome.CDS.1556) and (FNEB7-bin-2.genome.CDS.2263) and (FNEB7-bin-2.genome.CDS.2557 or FNEB7-bin-2.genome.CDS.2556) and (FNEB7-bin-2.genome.CDS.1716)

133. anteisoheptadecanoyl-lipoteichoic acid synthesis (n=24), linked, glucose substituted (rxn10302_c0), EC 2.4.1.52
   24 UDP-glucose + Anteisoheptadecanoyllipoteichoic acid (n=24), linked, unsubstituted <=> 24 UDP + Anteisoheptadecanoyllipoteichoic acid (n=24), linked, glucose substituted  (cytosol_0)
   Genes: FNEB7-bin-2.genome.CDS.2065

134. 3-Phospho-D-erythronate hydro-lyase (rxn02936_c0), EC 4.2.1.11
   3-Phospho-D-erythronate <=> H2O + Phosphoenol-4-deoxy-3-tetrulosonate  (cytosol_0)
   Genes: FNEB7-bin-2.genome.CDS.1706

135. 1-hexadecanoyl-sn-glycerol 3-phosphate O-acyltransferase (n-C16:0) (rxn08086_c0), EC 2.3.1.51
   H+ + Palmitoyl-ACP + 1-hexadecanoyl-sn-glycerol 3-phosphate => ACP + 1,2-dihexadecanoyl-sn-glycerol 3-phosphate  (cytosol_0)
   Genes: FNEB7-bin-2.genome.CDS.2430 or FNEB7-bin-2.genome.CDS.1459 or FNEB7-bin-2.genome.CDS.2070

136. CDP-diacylglycerol synthetase (n-C16:0) (rxn08309_c0), EC 2.7.7.41
   CTP + 1,2-dihexadecanoyl-sn-glycerol 3-phosphate <=> PPi + H+ + CDP-1,2-dihexadecanoylglycerol  (cytosol_0)
   Genes: FNEB7-bin-2.genome.CDS.1746

137. Ferrocytochrome-c:oxygen oxidoreductase (rxn00058_c0), EC 1.7.2.1, 1.9.3.1
   O2 + 4 H+ + 4 Cytochrome c2+ <=> 2 H2O + 4 Cytochrome c3+  (cytosol_0)
   Genes: ((FNEB7-bin-2.genome.CDS.2594)) or ((FNEB7-bin-2.genome.CDS.2587))

138. aldehyde dehydrogenase (aminoacetaldehyde, NAD) (rxn05735_c0)
   H2O + NAD + Aminoacetaldehyde => NADH + Glycine + 2 H+  (cytosol_0)
   Genes: FNEB7-bin-2.genome.CDS.2465 or FNEB7-bin-2.genome.CDS.2005

139. aminopeptidase (rxn12643_c0), EC 3.4.13.18
   H2O + Ala-Leu => L-Alanine + L-Leucine  (cytosol_0)
   Genes: FNEB7-bin-2.genome.CDS.2421 or FNEB7-bin-2.genome.CDS.1414

140. Secondary_alcohol:NAD+ oxidoreductase (rxn05872_c0), EC 1.1.1.1
   NAD + Secondary alcohol <=> NADH + H+ + Ketone  (cytosol_0)
   Genes: FNEB7-bin-2.genome.CDS.107 or FNEB7-bin-2.genome.CDS.1867

141. myristoyl-lipoteichoic acid synthesis (n=24), linked, glucose substituted (rxn10299_c0), EC 2.4.1.52
   24 UDP-glucose + Myristoyllipoteichoic acid (n=24), linked, unsubstituted <=> 24 UDP + Myristoyllipoteichoic acid (n=24), linked, glucose substituted  (cytosol_0)
   Genes: FNEB7-bin-2.genome.CDS.2065

142. FACOAL170(anteiso) (rxn05251_c0), EC 6.2.1.3
   ATP + CoA + fa12 => PPi + AMP + fa12coa  (cytosol_0)
   Genes: FNEB7-bin-2.genome.CDS.2067

143. Protein biosynthesis (rxn13782_c0)
   => Protein biosynthesis  (cytosol_0)
   Genes: (FNEB7-bin-2.genome.CDS.2555) and (FNEB7-bin-2.genome.CDS.1667) and (FNEB7-bin-2.genome.CDS.2020) and (FNEB7-bin-2.genome.CDS.2156 or FNEB7-bin-2.genome.CDS.2155) and (FNEB7-bin-2.genome.CDS.1434) and (FNEB7-bin-2.genome.CDS.2254) and (FNEB7-bin-2.genome.CDS.426) and (FNEB7-bin-2.genome.CDS.1857) and (FNEB7-bin-2.genome.CDS.1373) and (FNEB7-bin-2.genome.CDS.1741) and (FNEB7-bin-2.genome.CDS.1550) and (FNEB7-bin-2.genome.CDS.2002) and (FNEB7-bin-2.genome.CDS.1629) and (FNEB7-bin-2.genome.CDS.1520) and (FNEB7-bin-2.genome.CDS.2089) and (FNEB7-bin-2.genome.CDS.2093) and (FNEB7-bin-2.genome.CDS.2303) and (FNEB7-bin-2.genome.CDS.2021) and (FNEB7-bin-2.genome.CDS.1519) and (FNEB7-bin-2.genome.CDS.2297) and (FNEB7-bin-2.genome.CDS.2302) and (FNEB7-bin-2.genome.CDS.1732) and (FNEB7-bin-2.genome.CDS.2094) and (FNEB7-bin-2.genome.CDS.2001) and (FNEB7-bin-2.genome.CDS.2028) and (FNEB7-bin-2.genome.CDS.2030) and (FNEB7-bin-2.genome.CDS.2553) and (FNEB7-bin-2.genome.CDS.1999) and (FNEB7-bin-2.genome.CDS.2031) and (FNEB7-bin-2.genome.CDS.1915) and (FNEB7-bin-2.genome.CDS.2406) and (FNEB7-bin-2.genome.CDS.2554) and (FNEB7-bin-2.genome.CDS.2090) and (FNEB7-bin-2.genome.CDS.1910) and (FNEB7-bin-2.genome.CDS.1829) and (FNEB7-bin-2.genome.CDS.2283) and (FNEB7-bin-2.genome.CDS.2027) and (FNEB7-bin-2.genome.CDS.2322) and (FNEB7-bin-2.genome.CDS.2299 or FNEB7-bin-2.genome.CDS.2300) and (FNEB7-bin-2.genome.CDS.1828) and (FNEB7-bin-2.genome.CDS.2562) and (FNEB7-bin-2.genome.CDS.2544) and (FNEB7-bin-2.genome.CDS.1831)

144. ATP:anthranilate N-adenylyltransferase (rxn00721_c0), EC 2.7.7.55
   ATP + Anthranilate <=> PPi + H+ + N-Adenylylanthranilate  (cytosol_0)
   Genes: FNEB7-bin-2.genome.CDS.1364

145. 1-tetradec-7-enoyl-sn-glycerol 3-phosphate O-acyltransferase (n-C14:1) (rxn08085_c0), EC 2.3.1.51
   H+ + Tetradecenoyl-ACP + 1-tetradec-7-enoyl-sn-glycerol 3-phosphate => ACP + 1,2-ditetradec-7-enoyl-sn-glycerol 3-phosphate  (cytosol_0)
   Genes: FNEB7-bin-2.genome.CDS.2070 or FNEB7-bin-2.genome.CDS.1459 or FNEB7-bin-2.genome.CDS.2430

146. CDP-diacylglycerol synthetase (n-C14:1) (rxn08308_c0), EC 2.7.7.41
   CTP + 1,2-ditetradec-7-enoyl-sn-glycerol 3-phosphate <=> PPi + H+ + CDP-1,2-ditetradec-7-enoylglycerol  (cytosol_0)
   Genes: FNEB7-bin-2.genome.CDS.1746

147. Poly(glycerol-phosphate) alpha-glucosyltransferase (rxn10193_c0), EC 2.4.1.52
   45 UDP-glucose + Prenol-45n teichoic acid <=> 45 UDP + Prenol-45n teichoic acid-glucose substituted  (cytosol_0)
   Genes: FNEB7-bin-2.genome.CDS.2065

148. fatty-acid--CoA ligase (hexadecenoate), peroxisomal (rxn09450_c0)
   ATP + CoA + hexadecenoate => PPi + AMP + Hexadecenoyl-CoA  (cytosol_0)
   Genes: FNEB7-bin-2.genome.CDS.2067

149. anteisopentadecanoyl-lipoteichoic acid synthesis (n=24), linked, glucose substituted (rxn10305_c0), EC 2.4.1.52
   24 UDP-glucose + Anteisopentadecanoyllipoteichoic acid (n=24), linked, unsubstituted <=> 24 UDP + Anteisopentadecanoyllipoteichoic acid (n=24), linked, glucose substituted  (cytosol_0)
   Genes: FNEB7-bin-2.genome.CDS.2065

150. UDPglucosamine 4-epimerase (rxn02737_c0), EC 5.1.3.16
   UDP-glucosamine <=> UDP-galactosamine  (cytosol_0)
   Genes: FNEB7-bin-2.genome.CDS.2335

151. 1-octadec-7-enoyl-sn-glycerol 3-phosphate O-acyltransferase (n-C18:1) (rxn08089_c0), EC 2.3.1.51
   H+ + Octadecenoyl-ACP + 1-octadec-11-enoyl-sn-glycerol 3-phosphate => ACP + 1,2-dioctadec-11-enoyl-sn-glycerol 3-phosphate  (cytosol_0)
   Genes: FNEB7-bin-2.genome.CDS.1459 or FNEB7-bin-2.genome.CDS.2070 or FNEB7-bin-2.genome.CDS.2430

152. CDP-diacylglycerol synthetase (n-C18:1) (rxn08312_c0), EC 2.7.7.41
   CTP + 1,2-dioctadec-11-enoyl-sn-glycerol 3-phosphate <=> PPi + H+ + CDP-1,2-dioctadec-11-enoylglycerol  (cytosol_0)
   Genes: FNEB7-bin-2.genome.CDS.1746

153. 11-methyl-trans-dodec-2-enoyl-ACP:NAD+ oxidoreductase (A-specific) (rxn05442_c0), EC 1.3.1.0
   NADH + H+ + 11-methyl-trans-dodec-2-enoyl-ACP => NAD + 11-methyl-dodecanoyl-ACP  (cytosol_0)
   Genes: FNEB7-bin-2.genome.CDS.2033

154. 11-methyl-dodecanoyl-ACP:malonyl-[acyl-carrier-protein] C-acyltransferase (decarboxylating) (rxn05400_c0), EC 2.3.1.0
   Malonyl-acyl-carrierprotein- + 11-methyl-dodecanoyl-ACP => CO2 + ACP + 13-methyl-3-oxo-tetra-decanoyl-ACP  (cytosol_0)
   Genes: FNEB7-bin-2.genome.CDS.1491

155. 13-methyl-3-oxo-tetra-decanoyl-ACP:NADP+ oxidoreductase (rxn05401_c0), EC 1.1.1.0
   NADPH + H+ + 13-methyl-3-oxo-tetra-decanoyl-ACP <=> NADP + 13-methyl-3-hydroxy-tetra-decanoyl-ACP  (cytosol_0)
   Genes: FNEB7-bin-2.genome.CDS.2269 or FNEB7-bin-2.genome.CDS.1313 or FNEB7-bin-2.genome.CDS.2174 or FNEB7-bin-2.genome.CDS.108 or FNEB7-bin-2.genome.CDS.2277 or FNEB7-bin-2.genome.CDS.2034

156. 2-Acetolactate methylmutase (rxn02187_c0), EC 5.4.99.3
   ALCTT <=> 2-Oxo-3-hydroxyisovalerate  (cytosol_0)
   Genes: FNEB7-bin-2.genome.CDS.1369

157. 3-Oxooctodecanoyl-ACP:malonyl-[acyl-carrier-protein] C-acyltransferase (decarboxylating) (rxn05460_c0), EC 2.3.1.0
   hexadecanoyl-acp + Malonyl-acyl-carrierprotein- => CO2 + ACP + 3-Oxooctodecanoyl-ACP  (cytosol_0)
   Genes: FNEB7-bin-2.genome.CDS.1491

158. 3-Hydroxyoctodecanoyl-ACP:NADP+ oxidoreductase (rxn05461_c0), EC 1.1.1.0
   NADPH + H+ + 3-Oxooctodecanoyl-ACP <=> NADP + 3-Hydroxyoctodecanoyl-ACP  (cytosol_0)
   Genes: FNEB7-bin-2.genome.CDS.108 or FNEB7-bin-2.genome.CDS.2034 or FNEB7-bin-2.genome.CDS.2277 or FNEB7-bin-2.genome.CDS.2174 or FNEB7-bin-2.genome.CDS.2269 or FNEB7-bin-2.genome.CDS.1313

159. isopentadecanoyl-lipoteichoic acid synthesis (n=24), linked, N-acetylglucosamine substituted (rxn10313_c0), EC 2.7.8.-
   24 UDP-N-acetylglucosamine + Isopentadecanoyllipoteichoic acid (n=24), linked, unsubstituted <=> 24 UDP + Isopentadecanoyllipoteichoic acid (n=24), linked, N-acetyl-D-glucosamine  (cytosol_0)
   Genes: FNEB7-bin-2.genome.CDS.2121 or FNEB7-bin-2.genome.CDS.2053

160. rxn04132 (rxn04132_c0)
   H2O + 5-Hydroxyisourate => CO2 + H+ + (R)-Allantoin  (cytosol_0)
   Genes: unknown gene

161. D glucose aldose ketose isomerase (rxn00223_c0), EC 5.3.1.5
   D-Glucose <=> D-Fructose  (cytosol_0)
   Genes: ((FNEB7-bin-2.genome.CDS.2458 or FNEB7-bin-2.genome.CDS.2349)) or ((FNEB7-bin-2.genome.CDS.2538 or FNEB7-bin-2.genome.CDS.2072))

162. D mannose 6 phosphate aldose ketose isomerase (rxn00559_c0), EC 5.3.1.8
   D-mannose-6-phosphate <=> D-fructose-6-phosphate  (cytosol_0)
   Genes: FNEB7-bin-2.genome.CDS.1688

163. ADP:D-fructose-6-phosphate 1-phosphotransferase (rxn04043_c0), EC 2.7.1.146
   ADP + D-fructose-6-phosphate <=> AMP + 2 H+ + D-fructose-1,6-bisphosphate  (cytosol_0)
   Genes: FNEB7-bin-2.genome.CDS.1685 or FNEB7-bin-2.genome.CDS.1684

164. D glucose 6 phosphate aldose ketose isomerase (rxn00558_c0), EC 5.3.1.9
   D-glucose-6-phosphate <=> D-fructose-6-phosphate  (cytosol_0)
   Genes: FNEB7-bin-2.genome.CDS.2072 or FNEB7-bin-2.genome.CDS.2538

165. 10-methyl-trans-dodec-2-enoyl-ACP:NAD+ oxidoreductase (A-specific) (rxn05436_c0), EC 1.3.1.0
   NADH + H+ + 10-methyl-trans-dodec-2-enoyl-ACP => NAD + 10-methyl-dodecanoyl-ACP  (cytosol_0)
   Genes: FNEB7-bin-2.genome.CDS.2033

166. 10-methyl-dodecanoyl-ACP:malonyl-[acyl-carrier-protein] C-acyltransferase (decarboxylating) (rxn05375_c0), EC 2.3.1.0
   Malonyl-acyl-carrierprotein- + 10-methyl-dodecanoyl-ACP => CO2 + ACP + 12-methyl-3-oxo-tetra-decanoyl-ACP  (cytosol_0)
   Genes: FNEB7-bin-2.genome.CDS.1491

167. 12-methyl-3-oxo-tetra-decanoyl-ACP:NADP+ oxidoreductase (rxn05376_c0), EC 1.1.1.0
   NADPH + H+ + 12-methyl-3-oxo-tetra-decanoyl-ACP <=> NADP + 12-methyl-3-hydroxy-tetra-decanoyl-ACP  (cytosol_0)
   Genes: FNEB7-bin-2.genome.CDS.108 or FNEB7-bin-2.genome.CDS.2277 or FNEB7-bin-2.genome.CDS.2034 or FNEB7-bin-2.genome.CDS.2269 or FNEB7-bin-2.genome.CDS.1313 or FNEB7-bin-2.genome.CDS.2174

168. isoheptadecanoyl-lipoteichoic acid synthesis (n=24), linked, N-acetylglucosamine substituted (rxn10310_c0), EC 2.7.8.-
   24 UDP-N-acetylglucosamine + Isoheptadecanoyllipoteichoic acid (n=24), linked, unsubstituted <=> 24 UDP + Isoheptadecanoyllipoteichoic acid (n=24), linked, N-acetyl-D-glucosamine  (cytosol_0)
   Genes: FNEB7-bin-2.genome.CDS.2121 or FNEB7-bin-2.genome.CDS.2053

169. FACOAL140(ISO) (rxn05247_c0), EC 6.2.1.3
   ATP + CoA + fa1 => PPi + AMP + fa1coa  (cytosol_0)
   Genes: FNEB7-bin-2.genome.CDS.2067

170. isotetradecanoyl-lipoteichoic acid synthesis (n=24), linked, glucose substituted (rxn10303_c0), EC 2.4.1.52
   24 UDP-glucose + Isotetradecanoyllipoteichoic acid (n=24), linked, unsubstituted <=> 24 UDP + Isotetradecanoyllipoteichoic acid (n=24), linked, glucose substituted  (cytosol_0)
   Genes: FNEB7-bin-2.genome.CDS.2065

171. 1-octadecanoyl-sn-glycerol 3-phosphate O-acyltransferase (n-C18:0) (rxn08088_c0), EC 2.3.1.51
   2 H+ + Octadecanoyl-ACP + 1-octadecanoyl-sn-glycerol 3-phosphate => ACP + 1,2-dioctadecanoyl-sn-glycerol 3-phosphate  (cytosol_0)
   Genes: FNEB7-bin-2.genome.CDS.2430 or FNEB7-bin-2.genome.CDS.1459 or FNEB7-bin-2.genome.CDS.2070

172. 1-hexadec-7-enoyl-sn-glycerol 3-phosphate O-acyltransferase (n-C16:1) (rxn08087_c0), EC 2.3.1.51
   H+ + Hexadecenoyl-ACP + 1-hexadec-9-enoyl-sn-glycerol 3-phosphate => ACP + 1,2-dihexadec-9-enoyl-sn-glycerol 3-phosphate  (cytosol_0)
   Genes: FNEB7-bin-2.genome.CDS.1459 or FNEB7-bin-2.genome.CDS.2070 or FNEB7-bin-2.genome.CDS.2430

173. CDP-diacylglycerol synthetase (n-C16:1) (rxn08310_c0), EC 2.7.7.41
   CTP + 1,2-dihexadec-9-enoyl-sn-glycerol 3-phosphate <=> PPi + H+ + CDP-1,2-dihexadec-9-enoylglycerol  (cytosol_0)
   Genes: FNEB7-bin-2.genome.CDS.1746

174. Glycolate oxidase (rxn08655_c0)
   Glycolate + Ubiquinone-8 <=> Glyoxalate + Ubiquinol-8  (cytosol_0)
   Genes: FNEB7-bin-2.genome.CDS.2256

175. aldehyde dehydrogenase (glyoxylate, NAD) (rxn05734_c0)
   H2O + NAD + Glyoxalate <=> NADH + 2 H+ + Oxalate  (cytosol_0)
   Genes: FNEB7-bin-2.genome.CDS.2005 or FNEB7-bin-2.genome.CDS.2465

176. 9-methyl-trans-dec-2-enoyl-ACP:NAD+ oxidoreductase (A-specific) (rxn05441_c0), EC 1.3.1.0
   NADH + H+ + 9-methyl-trans-dec-2-enoyl-ACP => NAD + 9-methyl-decanoyl-ACP  (cytosol_0)
   Genes: FNEB7-bin-2.genome.CDS.2033

177. 9-methyl-decanoyl-ACP:malonyl-[acyl-carrier-protein] C-acyltransferase (decarboxylating) (rxn05396_c0), EC 2.3.1.0
   Malonyl-acyl-carrierprotein- + 9-methyl-decanoyl-ACP => CO2 + ACP + 11-methyl-3-oxo-dodecanoyl-ACP  (cytosol_0)
   Genes: FNEB7-bin-2.genome.CDS.1491

178. 11-methyl-3-oxo-dodecanoyl-ACP:NADP+ oxidoreductase (rxn05397_c0), EC 1.1.1.0
   NADPH + H+ + 11-methyl-3-oxo-dodecanoyl-ACP <=> NADP + 11-methyl-3-hydroxy-dodecanoyl-ACP  (cytosol_0)
   Genes: FNEB7-bin-2.genome.CDS.1313 or FNEB7-bin-2.genome.CDS.2269 or FNEB7-bin-2.genome.CDS.2174 or FNEB7-bin-2.genome.CDS.2034 or FNEB7-bin-2.genome.CDS.2277 or FNEB7-bin-2.genome.CDS.108

179. PPTT (rxn03892_c0), EC 2.5.1.-, 2.5.1.33
   Isopentenyldiphosphate + pendp => PPi + H+ + all-trans-Hexaprenyl diphosphate  (cytosol_0)
   Genes: FNEB7-bin-2.genome.CDS.1700

180. trans-hexaprenyltranstransferase (rxn03891_c0), EC 2.5.1.-, 2.5.1.30
   Isopentenyldiphosphate + all-trans-Hexaprenyl diphosphate => PPi + H+ + all-trans-Heptaprenyl diphosphate  (cytosol_0)
   Genes: FNEB7-bin-2.genome.CDS.1700

181. rxn12008 (rxn12008_c0), EC 2.5.1.-
   Isopentenyldiphosphate + all-trans-Heptaprenyl diphosphate => PPi + H+ + Farnesylfarnesylgeraniol  (cytosol_0)
   Genes: FNEB7-bin-2.genome.CDS.1700

182. E octaprenyl diphosphate isopentenyl diphosphate octaprenyltranstransferase (rxn05028_c0), EC 2.5.1.-, 2.5.1.84, 2.5.1.85
   Isopentenyldiphosphate + Farnesylfarnesylgeraniol => PPi + H+ + Solanesyl diphosphate  (cytosol_0)
   Genes: FNEB7-bin-2.genome.CDS.1700

183. 4-methyl-trans-pent-2-enoyl-ACP:NAD+ oxidoreductase (A-specific) (rxn05445_c0), EC 1.3.1.0
   NADH + H+ + 4-methyl-trans-pent-2-enoyl-ACP => NAD + 4-methyl-pentanoyl-ACP  (cytosol_0)
   Genes: FNEB7-bin-2.genome.CDS.2033

184. 4-methyl-pentanoyl-ACP:malonyl-[acyl-carrier-protein] C-acyltransferase (decarboxylating) (rxn05413_c0), EC 2.3.1.0
   Malonyl-acyl-carrierprotein- + 4-methyl-pentanoyl-ACP => CO2 + ACP + 6-methyl-3-oxo-heptanoyl-ACP  (cytosol_0)
   Genes: FNEB7-bin-2.genome.CDS.1491

185. 6-methyl-3-oxo-heptanoyl-ACP:NADP+ oxidoreductase (rxn05414_c0), EC 1.1.1.0
   NADPH + H+ + 6-methyl-3-oxo-heptanoyl-ACP <=> NADP + 6-methyl-3-hydroxy-heptanoyl-ACP  (cytosol_0)
   Genes: FNEB7-bin-2.genome.CDS.108 or FNEB7-bin-2.genome.CDS.2277 or FNEB7-bin-2.genome.CDS.2034 or FNEB7-bin-2.genome.CDS.2174 or FNEB7-bin-2.genome.CDS.2269 or FNEB7-bin-2.genome.CDS.1313

186. 12-methyl-trans-tridec-2-enoyl-ACP:NAD+ oxidoreductase (A-specific) (rxn05449_c0), EC 1.3.1.0
   NADH + H+ + 12-methyl-trans-tridec-2-enoyl-ACP => NAD + 12-methyl-tridecanoyl-ACP  (cytosol_0)
   Genes: FNEB7-bin-2.genome.CDS.2033

187. 12-methyl-tridecanoyl-ACP:malonyl-[acyl-carrier-protein] C-acyltransferase (decarboxylating) (rxn05429_c0), EC 2.3.1.0
   Malonyl-acyl-carrierprotein- + 12-methyl-tridecanoyl-ACP => CO2 + ACP + 14-methyl-3-oxo-pentadecanoyl-ACP  (cytosol_0)
   Genes: FNEB7-bin-2.genome.CDS.1491

188. 14-methyl-3-oxo-pentadecanoyl-ACP:NADP+ oxidoreductase (rxn05430_c0), EC 1.1.1.0
   NADPH + H+ + 14-methyl-3-oxo-pentadecanoyl-ACP <=> NADP + 14-methyl-3-hydroxy-pentadecanoyl-ACP  (cytosol_0)
   Genes: FNEB7-bin-2.genome.CDS.108 or FNEB7-bin-2.genome.CDS.2034 or FNEB7-bin-2.genome.CDS.2277 or FNEB7-bin-2.genome.CDS.2174 or FNEB7-bin-2.genome.CDS.2269 or FNEB7-bin-2.genome.CDS.1313

189. [Protein]-L-serine epimerase (rxn06870_c0), EC 5.1.1.16
   Protein serine <=> [Protein]-D-serine  (cytosol_0)
   Genes: FNEB7-bin-2.genome.CDS.2451

190. FACOAL170(ISO) (rxn05252_c0), EC 6.2.1.3
   ATP + CoA + fa11 => PPi + AMP + fa11coa  (cytosol_0)
   Genes: FNEB7-bin-2.genome.CDS.2067

191. Acetyl-CoA:chloramphenicol O3-acetyltransferase (rxn02199_c0), EC 2.3.1.28
   Acetyl-CoA + Chloramphenicol <=> CoA + Chloramphenicol 3-acetate  (cytosol_0)
   Genes: FNEB7-bin-2.genome.CDS.2264

192. isohexadecanoyl-lipoteichoic acid synthesis (n=24), linked, glucose substituted (rxn10306_c0), EC 2.4.1.52
   24 UDP-glucose + Isohexadecanoyllipoteichoic acid (n=24), linked, unsubstituted <=> 24 UDP + Isohexadecanoyllipoteichoic acid (n=24), linked, glucose substituted  (cytosol_0)
   Genes: FNEB7-bin-2.genome.CDS.2065

193. Lysolecithin 2,3-acylmutase (rxn02391_c0), EC 5.4.1.1
   3-Lysolecithin <=> 2-Lysolecithin  (cytosol_0)
   Genes: FNEB7-bin-2.genome.CDS.2304

194. 14-methyl-trans-hexa-dec-2-enoyl-ACP:NAD+ oxidoreductase (A-specific) (rxn05438_c0), EC 1.3.1.0
   NADH + H+ + 14-methyl-trans-hexa-dec-2-enoyl-ACP => NAD + 14-methyl-hexa-decanoyl-ACP  (cytosol_0)
   Genes: FNEB7-bin-2.genome.CDS.2033

195. isoheptadecanoyl-lipoteichoic acid synthesis (n=24), linked, glucose substituted (rxn10301_c0), EC 2.4.1.52
   24 UDP-glucose + Isoheptadecanoyllipoteichoic acid (n=24), linked, unsubstituted <=> 24 UDP + Isoheptadecanoyllipoteichoic acid (n=24), linked, glucose substituted  (cytosol_0)
   Genes: FNEB7-bin-2.genome.CDS.2065

196. stearoyl-lipoteichoic acid synthesis (n=24), linked, N-acetylglucosamine substituted (rxn10309_c0), EC 2.7.8.-
   24 UDP-N-acetylglucosamine + Stearoyllipoteichoic acid (n=24), linked, unsubstituted <=> 24 UDP + Stearoyllipoteichoic acid (n=24), linked, N-acetyl-D-glucosamine  (cytosol_0)
   Genes: FNEB7-bin-2.genome.CDS.2053 or FNEB7-bin-2.genome.CDS.2121

197. FACOAL150(ISO) (rxn05249_c0), EC 6.2.1.3
   ATP + CoA + fa3 => PPi + AMP + fa3coa  (cytosol_0)
   Genes: FNEB7-bin-2.genome.CDS.2067

198. Dihydrolipoamide:NAD+ oxidoreductase (rxn01241_c0), EC 1.8.1.4
   NAD + Dihydrolipoamide <=> NADH + H+ + Lipoamide  (cytosol_0)
   Genes: FNEB7-bin-2.genome.CDS.2422

199. isohexadecanoyl-lipoteichoic acid synthesis (n=24), linked, N-acetylglucosamine substituted (rxn10315_c0), EC 2.7.8.-
   24 UDP-N-acetylglucosamine + Isohexadecanoyllipoteichoic acid (n=24), linked, unsubstituted <=> 24 UDP + Isohexadecanoyllipoteichoic acid (n=24), linked, N-acetyl-D-glucosamine  (cytosol_0)
   Genes: FNEB7-bin-2.genome.CDS.2121 or FNEB7-bin-2.genome.CDS.2053

200. 4-methyl-trans-hex-2-enoyl-ACP:NAD+ oxidoreductase (A-specific) (rxn05433_c0), EC 1.3.1.0
   NADH + H+ + 4-methyl-trans-hex-2-enoyl-ACP => NAD + 4-methyl-hexanoyl-ACP  (cytosol_0)
   Genes: FNEB7-bin-2.genome.CDS.2033

201. 4-methyl-hexanoyl-ACP:malonyl-[acyl-carrier-protein] C-acyltransferase (decarboxylating) (rxn05363_c0), EC 2.3.1.0
   Malonyl-acyl-carrierprotein- + 4-methyl-hexanoyl-ACP => CO2 + ACP + 6-methyl-3-oxo-octanoyl-ACP  (cytosol_0)
   Genes: FNEB7-bin-2.genome.CDS.1491

202. 6-methyl-3-oxo-octanoyl-ACP:NADP+ oxidoreductase (rxn05364_c0), EC 1.1.1.0
   NADPH + H+ + 6-methyl-3-oxo-octanoyl-ACP <=> NADP + 6-methyl-3-hydroxy-octanoyl-ACP  (cytosol_0)
   Genes: FNEB7-bin-2.genome.CDS.1313 or FNEB7-bin-2.genome.CDS.2269 or FNEB7-bin-2.genome.CDS.2174 or FNEB7-bin-2.genome.CDS.2277 or FNEB7-bin-2.genome.CDS.2034 or FNEB7-bin-2.genome.CDS.108

203. 8-methyl-trans-non-2-enoyl-ACP:NAD+ oxidoreductase (A-specific) (rxn05447_c0), EC 1.3.1.0
   NADH + H+ + 8-methyl-trans-non-2-enoyl-ACP => NAD + 8-methyl-nonanoyl-ACP  (cytosol_0)
   Genes: FNEB7-bin-2.genome.CDS.2033

204. 8-methyl-nonanoyl-ACP:malonyl-[acyl-carrier-protein] C-acyltransferase (decarboxylating) (rxn05421_c0), EC 2.3.1.0
   Malonyl-acyl-carrierprotein- + 8-methyl-nonanoyl-ACP => CO2 + ACP + 10-methyl-3-oxo-undecanoyl-ACP  (cytosol_0)
   Genes: FNEB7-bin-2.genome.CDS.1491

205. 10-methyl-3-oxo-undecanoyl-ACP:NADP+ oxidoreductase (rxn05422_c0), EC 1.1.1.0
   NADPH + H+ + 10-methyl-3-oxo-undecanoyl-ACP <=> NADP + 10-methyl-3-hydroxy-undecanoyl-ACP  (cytosol_0)
   Genes: FNEB7-bin-2.genome.CDS.108 or FNEB7-bin-2.genome.CDS.2034 or FNEB7-bin-2.genome.CDS.2277 or FNEB7-bin-2.genome.CDS.2269 or FNEB7-bin-2.genome.CDS.1313 or FNEB7-bin-2.genome.CDS.2174

206. Undecaprenyl-diphospho-N-acetylmuramoyl-(N-acetylglucosamine)- (rxn03409_c0), EC 6.3.1.2
   ATP + NH3 + Undecaprenyl-diphospho-N-acetylmuramoyl--N-acetylglucosamine-L-ala-D-glu-meso-2-6-diaminopimeloyl-D-ala-D-ala => ADP + Phosphate + H+ + Undecaprenyl-diphospho-N-acetylmuramoyl-(N-acetylglucosamine)-L-alanyl-D-glutaminyl-meso-2,6-diaminopimeloyl-D-alanyl-D-alanine  (cytosol_0)
   Genes: FNEB7-bin-2.genome.CDS.2433

207. rxn03931 (rxn03931_c0), EC 3.7.1.-
   H2O + DKDI => H+ + DKH  (cytosol_0)
   Genes: FNEB7-bin-2.genome.CDS.1694

208. ATP:5-dehydro-2-deoxy-D-gluconate 6-phosphotransferase (rxn03932_c0)
   ATP + DKH <=> ADP + H+ + DKHP  (cytosol_0)
   Genes: (FNEB7-bin-2.genome.CDS.1691) and (FNEB7-bin-2.genome.CDS.1693)

209. rxn04133 (rxn04133_c0)
   H2O + 5-Hydroxyisourate => CO2 + H+ + Allantoin  (cytosol_0)
   Genes: unknown gene

210. stearoyl-lipoteichoic acid synthesis (n=24), linked, glucose substituted (rxn10300_c0), EC 2.4.1.52
   24 UDP-glucose + Stearoyllipoteichoic acid (n=24), linked, unsubstituted <=> 24 UDP + Stearoyllipoteichoic acid (n=24), linked, glucose substituted  (cytosol_0)
   Genes: FNEB7-bin-2.genome.CDS.2065

211. myristoyl-lipoteichoic acid synthesis (n=24), linked, N-acetylglucosamine substituted (rxn10308_c0), EC 2.7.8.-
   24 UDP-N-acetylglucosamine + Myristoyllipoteichoic acid (n=24), linked, unsubstituted <=> 24 UDP + Myristoyllipoteichoic acid (n=24), linked, N-acetyl-D-glucosamine  (cytosol_0)
   Genes: FNEB7-bin-2.genome.CDS.2053 or FNEB7-bin-2.genome.CDS.2121

212. Ferredoxin:NADP+ oxidoreductase (rxn05937_c0), EC 1.18.1.2
   NADP + H+ + Reducedferredoxin <=> NADPH + Oxidizedferredoxin  (cytosol_0)
   Genes: FNEB7-bin-2.genome.CDS.1943

213. trans-Octodec-2-enoyl-ACP:NAD+ oxidoreductase (A-specific) (rxn05464_c0), EC 1.3.1.0
   NADH + H+ + trans-Octodec-2-enoyl-ACP => NAD + Octodecanoyl-ACP  (cytosol_0)
   Genes: FNEB7-bin-2.genome.CDS.2033

214. isotetradecanoyl-lipoteichoic acid synthesis (n=24), linked, N-acetylglucosamine substituted (rxn10312_c0), EC 2.7.8.-
   24 UDP-N-acetylglucosamine + Isotetradecanoyllipoteichoic acid (n=24), linked, unsubstituted <=> 24 UDP + Isotetradecanoyllipoteichoic acid (n=24), linked, N-acetyl-D-glucosamine  (cytosol_0)
   Genes: FNEB7-bin-2.genome.CDS.2053 or FNEB7-bin-2.genome.CDS.2121

215. fatty-acid--CoA ligase (octadecenoate) (rxn09448_c0)
   ATP + CoA + octadecenoate => PPi + AMP + Octadecenoyl-CoA  (cytosol_0)
   Genes: FNEB7-bin-2.genome.CDS.2067

216. 5-methyl-trans-hex-2-enoyl-ACP:NAD+ oxidoreductase (A-specific) (rxn05439_c0), EC 1.3.1.0
   NADH + H+ + 5-methyl-trans-hex-2-enoyl-ACP => NAD + 5-methyl-hexanoyl-ACP  (cytosol_0)
   Genes: FNEB7-bin-2.genome.CDS.2033

217. 5-methyl-hexanoyl-ACP:malonyl-[acyl-carrier-protein] C-acyltransferase (decarboxylating) (rxn05388_c0), EC 2.3.1.0
   Malonyl-acyl-carrierprotein- + 5-methyl-hexanoyl-ACP => CO2 + ACP + 7-methyl-3-oxo-octanoyl-ACP  (cytosol_0)
   Genes: FNEB7-bin-2.genome.CDS.1491

218. 7-methyl-3-oxo-octanoyl-ACP:NADP+ oxidoreductase (rxn05389_c0), EC 1.1.1.0
   NADPH + H+ + 7-methyl-3-oxo-octanoyl-ACP <=> NADP + 7-methyl-3-hydroxy-octanoyl-ACP  (cytosol_0)
   Genes: FNEB7-bin-2.genome.CDS.2174 or FNEB7-bin-2.genome.CDS.1313 or FNEB7-bin-2.genome.CDS.2269 or FNEB7-bin-2.genome.CDS.2034 or FNEB7-bin-2.genome.CDS.2277 or FNEB7-bin-2.genome.CDS.108

219. palmitoyl-1-acylglycerol-3-phosphate O-acyltransferase (rxn10211_c0), EC 2.3.1.51
   Palmitoyl-CoA + 1-hexadecanoyl-sn-glycerol 3-phosphate => CoA + 1,2-dihexadecanoyl-sn-glycerol 3-phosphate  (cytosol_0)
   Genes: FNEB7-bin-2.genome.CDS.2430 or FNEB7-bin-2.genome.CDS.2070 or FNEB7-bin-2.genome.CDS.1459

220. 2 dehydropantoate formaldehyde lyase 3 methyl 2 oxobutanoate forming (rxn00905_c0), EC 2.1.2.11, 4.1.2.12
   2-Dehydropantoate <=> Formaldehyde + 3-Methyl-2-oxobutanoate  (cytosol_0)
   Genes: FNEB7-bin-2.genome.CDS.2342

221. formaldehyde:NAD+ oxidoreductase (mycothiol-formylating) (rxn03618_c0), EC 1.2.1.-, 1.2.1.66
   NAD + Formaldehyde + Mycothiol <=> NADH + H+ + S-Formylmycothiol  (cytosol_0)
   Genes: FNEB7-bin-2.genome.CDS.2288 or FNEB7-bin-2.genome.CDS.2289

222. Malonyl-CoA:anthranilate N-malonyltransferase (rxn00730_c0), EC 2.3.1.113
   Malonyl-CoA + Anthranilate <=> CoA + N-Malonylanthranilate  (cytosol_0)
   Genes: FNEB7-bin-2.genome.CDS.1417 or FNEB7-bin-2.genome.CDS.1418

223. O3 acetyl L serine thiosulfate 2 amino 2 carboxyethyltransferase reducing L cysteine forming (rxn05733_c0), EC 2.5.1.47, 2.5.1.49
   H2S2O3 + O-Acetyl-L-serine + trdrd => Acetate + H+ + Sulfite + L-Cysteine + trdox  (cytosol_0)
   Genes: FNEB7-bin-2.genome.CDS.2192 or FNEB7-bin-2.genome.CDS.2193

224. peptide-methionine:thioredoxin-disulfide S-oxidoreductase (rxn07438_c0), EC 1.8.4.12
   H2O + trdox + Peptide-L-methionine <=> trdrd + Peptide-L-methionine (R)-S-oxide  (cytosol_0)
   Genes: FNEB7-bin-2.genome.CDS.2541

225. biotin-carboxyl-carrier-protein:carbon-dioxide ligase (ADP-forming) (rxn06672_c0), EC 6.3.4.14
   ATP + H2CO3 + Holo-[carboxylase] <=> ADP + Phosphate + H+ + Carboxybiotin-carboxyl-carrier protein  (cytosol_0)
   Genes: (FNEB7-bin-2.genome.CDS.1430 or FNEB7-bin-2.genome.CDS.1431) and (FNEB7-bin-2.genome.CDS.1431 or FNEB7-bin-2.genome.CDS.1430)

226. Acetyl-CoA:carbon-dioxide ligase (ADP-forming) (rxn06673_c0), EC 6.4.1.2
   Acetyl-CoA + Carboxybiotin-carboxyl-carrier protein => Malonyl-CoA + Holo-[carboxylase]  (cytosol_0)
   Genes: (FNEB7-bin-2.genome.CDS.1427) and (FNEB7-bin-2.genome.CDS.1427)

227. NADH dehydrogenase (menaquinone-8 & 0 protons) (rxn08971_c0), EC 1.6.5.3
   NADH + H+ + Menaquinone 8 => NAD + Menaquinol 8  (cytosol_0)
   Genes: FNEB7-bin-2.genome.CDS.1485 or FNEB7-bin-2.genome.CDS.1374 or FNEB7-bin-2.genome.CDS.1484

228. fumarate reductase (rxn08527_c0), EC 1.3.99.1
   Fumarate + Menaquinol 8 <=> Succinate + Menaquinone 8  (cytosol_0)
   Genes: ((FNEB7-bin-2.genome.CDS.1729 or FNEB7-bin-2.genome.CDS.1728)) or ((FNEB7-bin-2.genome.CDS.1727) and (FNEB7-bin-2.genome.CDS.1729 or FNEB7-bin-2.genome.CDS.1728))

229. fumarate reductase (rxn08528_c0), EC 1.3.99.1
   Fumarate + 2-Demethylmenaquinol 8 <=> Succinate + 2-Demethylmenaquinone 8  (cytosol_0)
   Genes: ((FNEB7-bin-2.genome.CDS.1729 or FNEB7-bin-2.genome.CDS.1728)) or ((FNEB7-bin-2.genome.CDS.1729 or FNEB7-bin-2.genome.CDS.1728) and (FNEB7-bin-2.genome.CDS.1727))

230. quinone reductase (rxn08976_c0), EC 1.6.5.2, 1.6.5.3
   NADH + H+ + 2-Demethylmenaquinone 8 => NAD + 2-Demethylmenaquinol 8  (cytosol_0)
   Genes: FNEB7-bin-2.genome.CDS.1374 or FNEB7-bin-2.genome.CDS.1485 or FNEB7-bin-2.genome.CDS.1484

231. Glycolate oxidase (rxn08657_c0)
   Glycolate + 2-Demethylmenaquinone 8 => Glyoxalate + 2-Demethylmenaquinol 8  (cytosol_0)
   Genes: FNEB7-bin-2.genome.CDS.2256

232. dihydroorotic acid (menaquinone-8) (rxn08336_c0), EC 1.3.3.1
   S-Dihydroorotate + Menaquinone 8 => Orotate + Menaquinol 8  (cytosol_0)
   Genes: (FNEB7-bin-2.genome.CDS.1848) and (FNEB7-bin-2.genome.CDS.552 or FNEB7-bin-2.genome.CDS.553)

233. L-Lactate dehydrogenase (menaquinone) (rxn08793_c0), EC 1.1.2.3
   L-Lactate + Menaquinone 8 => Pyruvate + Menaquinol 8  (cytosol_0)
   Genes: FNEB7-bin-2.genome.CDS.2271 or FNEB7-bin-2.genome.CDS.2270

234. Glycolate oxidase (rxn08656_c0)
   Glycolate + Menaquinone 8 => Glyoxalate + Menaquinol 8  (cytosol_0)
   Genes: FNEB7-bin-2.genome.CDS.2256